One subsystem of AGORA2 Escherichia coli P0302293 10, a genome-scale metabolic model of Escherichia coli P0302293 10, version 2.01: 127 reactions and 10 genes.

- 2-methylpropionyl-ACP,isobutyryl-ACP + H+ + Malonyl-[acyl-carrier protein] => 4-methyl-3-oxo-pentanoyl-ACP + acyl carrier protein + CO2 in the cytosol. 2-methylpropionyl-ACPmalonyl-[acyl-carrier-protein] C-acyltransferase (decarboxylating) (EC 2.3.1.41), encoded by ECP030229310_RS08830 and ECP030229310_RS08850. MetaNetX MNXR47568.
- 4-methyl-3-oxo-pentanoyl-ACP + H+ + NADPH <=> 4-methyl-3-hydroxy-pentanoyl-ACP + NADP+ in the cytosol. 4-methyl-3-oxo-pentanoyl-ACPNADP+ oxidoreductase (EC 1.1.1.100), encoded by ECP030229310_RS08840 or ECP030229310_RS25015. MetaNetX MNXR27684.
- 3-methylbutanoyl-ACP,isovaleryl-ACP + H+ + Malonyl-[acyl-carrier protein] => 5-methyl-3-oxo-hexanoyl-ACP + acyl carrier protein + CO2 in the cytosol. 3-methylbutanoyl-ACPmalonyl-[acyl-carrier-protein] C-acyltransferase (decarboxylating) (EC 2.3.1.41), encoded by ECP030229310_RS08850 and ECP030229310_RS08830. MetaNetX MNXR47561.
- 5-methyl-3-oxo-hexanoyl-ACP + H+ + NADPH <=> 5-methyl-3-hydroxy-hexanoyl-ACP + NADP+ in the cytosol. 5-methyl-3-oxo-hexanoyl-ACPNADP+ oxidoreductase (EC 1.1.1.100), encoded by ECP030229310_RS08840 or ECP030229310_RS25015. MetaNetX MNXR27659.
- 5-methyl-3-hydroxy-hexanoyl-ACP => 5-methyl-trans-hex-2-enoyl-ACP + H2O in the cytosol. 5-methyl-3-hydroxy-hexanoyl-ACP hydro-lyase (EC 4.2.1.59), no gene assigned. MetaNetX MNXR27660.
- 5-methyl-trans-hex-2-enoyl-ACP + H+ + NADH => 5-methyl-hexanoyl-ACP + NAD+ in the cytosol. 5-methyl-trans-hex-2-enoyl-ACPNAD+ oxidoreductase (A-specific) (EC 1.3.1.9), encoded by ECP030229310_RS10270. MetaNetX MNXR27713.
- 5-methyl-hexanoyl-ACP + H+ + Malonyl-[acyl-carrier protein] => 7-methyl-3-oxo-octanoyl-ACP + acyl carrier protein + CO2 in the cytosol. 5-methyl-hexanoyl-ACPmalonyl-[acyl-carrier-protein] C-acyltransferase (decarboxylating) (EC 2.3.1.41), encoded by ECP030229310_RS08830 and ECP030229310_RS08850. MetaNetX MNXR47562.
- 7-methyl-3-oxo-octanoyl-ACP + H+ + NADPH <=> 7-methyl-3-hydroxy-octanoyl-ACP + NADP+ in the cytosol. 7-methyl-3-oxo-octanoyl-ACPNADP+ oxidoreductase (EC 1.1.1.100), encoded by ECP030229310_RS25015 or ECP030229310_RS08840. MetaNetX MNXR27663.
- 7-methyl-3-hydroxy-octanoyl-ACP => 7-methyl-trans-oct-2-enoyl-ACP + H2O in the cytosol. 7-methyl-3-hydroxy-octanoyl-ACP hydro-lyase (EC 4.2.1.59), no gene assigned. MetaNetX MNXR27664.
- 7-methyl-trans-oct-2-enoyl-ACP + H+ + NADH => 7-methyl-octanoyl-ACP + NAD+ in the cytosol. 7-methyl-trans-oct-2-enoyl-ACPNAD+ oxidoreductase (A-specific) (EC 1.3.1.9), encoded by ECP030229310_RS10270. MetaNetX MNXR27714.
- 7-methyl-octanoyl-ACP + H+ + Malonyl-[acyl-carrier protein] => 9-methyl-3-oxo-decanoyl-ACP + acyl carrier protein + CO2 in the cytosol. 7-methyl-octanoyl-ACPmalonyl-[acyl-carrier-protein] C-acyltransferase (decarboxylating) (EC 2.3.1.41), encoded by ECP030229310_RS08850 and ECP030229310_RS08830. MetaNetX MNXR47563.
- 9-methyl-3-oxo-decanoyl-ACP + H+ + NADPH <=> 9-methyl-3-hydroxy-decanoyl-ACP + NADP+ in the cytosol. 9-methyl-3-oxo-decanoyl-ACPNADP+ oxidoreductase (EC 1.1.1.100), encoded by ECP030229310_RS08840 or ECP030229310_RS25015. MetaNetX MNXR27667.
- 9-methyl-3-hydroxy-decanoyl-ACP => 9-methyl-trans-dec-2-enoyl-ACP + H2O in the cytosol. 9-methyl-3-hydroxy-decanoyl-ACP hydro-lyase (EC 4.2.1.59), no gene assigned. MetaNetX MNXR27668.
- 9-methyl-trans-dec-2-enoyl-ACP + H+ + NADH => 9-methyl-decanoyl-ACP + NAD+ in the cytosol. 9-methyl-trans-dec-2-enoyl-ACPNAD+ oxidoreductase (A-specific) (EC 1.3.1.9), encoded by ECP030229310_RS10270. MetaNetX MNXR27715.
- 9-methyl-decanoyl-ACP + H+ + Malonyl-[acyl-carrier protein] => 11-methyl-3-oxo-dodecanoyl-ACP + acyl carrier protein + CO2 in the cytosol. 9-methyl-decanoyl-ACPmalonyl-[acyl-carrier-protein] C-acyltransferase (decarboxylating) (EC 2.3.1.41), encoded by ECP030229310_RS08830 and ECP030229310_RS08850. MetaNetX MNXR47564.
- 11-methyl-3-oxo-dodecanoyl-ACP + H+ + NADPH <=> 11-methyl-3-hydroxy-dodecanoyl-ACP + NADP+ in the cytosol. 11-methyl-3-oxo-dodecanoyl-ACPNADP+ oxidoreductase (EC 1.1.1.100), encoded by ECP030229310_RS08840 or ECP030229310_RS25015. MetaNetX MNXR27671.
- 11-methyl-3-hydroxy-dodecanoyl-ACP => 11-methyl-trans-dodec-2-enoyl-ACP + H2O in the cytosol. 11-methyl-3-hydroxy-dodecanoyl-ACP hydro-lyase (EC 4.2.1.59), no gene assigned. MetaNetX MNXR27672.
- 11-methyl-trans-dodec-2-enoyl-ACP + H+ + NADH => 11-methyl-dodecanoyl-ACP + NAD+ in the cytosol. 11-methyl-trans-dodec-2-enoyl-ACPNAD+ oxidoreductase (A-specific) (EC 1.3.1.9), encoded by ECP030229310_RS10270. MetaNetX MNXR27716.
- 11-methyl-dodecanoyl-ACP + H+ + Malonyl-[acyl-carrier protein] => 13-methyl-3-oxo-tetra-decanoyl-ACP + acyl carrier protein + CO2 in the cytosol. 11-methyl-dodecanoyl-ACPmalonyl-[acyl-carrier-protein] C-acyltransferase (decarboxylating) (EC 2.3.1.41), encoded by ECP030229310_RS08830 and ECP030229310_RS08850. MetaNetX MNXR47565.
- 13-methyl-3-oxo-tetra-decanoyl-ACP + H+ + NADPH <=> 13-methyl-3-hydroxy-tetra-decanoyl-ACP + NADP+ in the cytosol. 13-methyl-3-oxo-tetra-decanoyl-ACPNADP+ oxidoreductase (EC 1.1.1.100), encoded by ECP030229310_RS08840 or ECP030229310_RS25015. MetaNetX MNXR27675.
- 13-methyl-3-hydroxy-tetra-decanoyl-ACP => 13-methyl-trans-tetra-dec-2-enoyl-ACP + H2O in the cytosol. 13-methyl-3-hydroxy-tetra-decanoyl-ACP hydro-lyase (EC 4.2.1.59), no gene assigned. MetaNetX MNXR27676.
- 13-methyl-trans-tetra-dec-2-enoyl-ACP + H+ + NADH => 13-methyl-tetra-decanoyl-ACP + NAD+ in the cytosol. 13-methyl-trans-tetra-dec-2-enoyl-ACPNAD+ oxidoreductase (A-specific) (EC 1.3.1.9), encoded by ECP030229310_RS10270. MetaNetX MNXR27717.
- 13-methyl-tetra-decanoyl-ACP + H+ + Malonyl-[acyl-carrier protein] => 15-methyl-3-oxo-hexa-decanoyl-ACP + acyl carrier protein + CO2 in the cytosol. 13-methyl-tetra-decanoyl-ACPmalonyl-[acyl-carrier-protein] C-acyltransferase (decarboxylating) (EC 2.3.1.41), encoded by ECP030229310_RS08830 and ECP030229310_RS08850. MetaNetX MNXR47566.
- 15-methyl-3-oxo-hexa-decanoyl-ACP + H+ + NADPH <=> 15-methyl-3-hydroxy-hexa-decanoyl-ACP + NADP+ in the cytosol. 15-methyl-3-oxo-hexa-decanoyl-ACPNADP+ oxidoreductase (EC 1.1.1.100), encoded by ECP030229310_RS25015 or ECP030229310_RS08840. MetaNetX MNXR27679.
- 15-methyl-3-hydroxy-hexa-decanoyl-ACP => 15-methyl-trans-hexa-dec-2-enoyl-ACP + H2O in the cytosol. 15-methyl-3-hydroxy-hexa-decanoyl-ACP hydro-lyase (EC 4.2.1.59), no gene assigned. MetaNetX MNXR27680.
- 15-methyl-trans-hexa-dec-2-enoyl-ACP + H+ + NADH => 15-methyl-hexa-decanoyl-ACP + NAD+ in the cytosol. 15-methyl-trans-hexa-dec-2-enoyl-ACPNAD+ oxidoreductase (A-specific) (EC 1.3.1.9), encoded by ECP030229310_RS10270. MetaNetX MNXR27718.
- 2-methylbutanoyl-ACP,2-methylbutyryl-ACP + H+ + Malonyl-[acyl-carrier protein] => 4-methyl-3-oxo-hexanoyl-ACP + acyl carrier protein + CO2 in the cytosol. 4-methyl-3-oxo-hexanoyl-ACPmalonyl-[acyl-carrier-protein] C-acyltransferase (decarboxylating) (EC 2.3.1.41), encoded by ECP030229310_RS08850 and ECP030229310_RS08830. MetaNetX MNXR47554.
- 4-methyl-3-oxo-hexanoyl-ACP + H+ + NADPH <=> 4-methyl-3-hydroxy-hexanoyl-ACP + NADP+ in the cytosol. 4-methyl-3-oxo-hexanoyl-ACPNADP+ oxidoreductase (EC 1.1.1.100), encoded by ECP030229310_RS08840 or ECP030229310_RS25015. MetaNetX MNXR27634.
- 4-methyl-3-hydroxy-hexanoyl-ACP => 4-methyl-trans-hex-2-enoyl-ACP + H2O in the cytosol. 4-methyl-3-hydroxy-hexanoyl-ACP hydro-lyase (EC 4.2.1.59), no gene assigned. MetaNetX MNXR27635.
- 4-methyl-trans-hex-2-enoyl-ACP + H+ + NADH => 4-methyl-hexanoyl-ACP + NAD+ in the cytosol. 4-methyl-trans-hex-2-enoyl-ACPNAD+ oxidoreductase (A-specific) (EC 1.3.1.9), encoded by ECP030229310_RS10270. MetaNetX MNXR27707.
- 4-methyl-hexanoyl-ACP + H+ + Malonyl-[acyl-carrier protein] => 6-methyl-3-oxo-octanoyl-ACP + acyl carrier protein + CO2 in the cytosol. 4-methyl-hexanoyl-ACPmalonyl-[acyl-carrier-protein] C-acyltransferase (decarboxylating) (EC 2.3.1.41), encoded by ECP030229310_RS08850 and ECP030229310_RS08830. MetaNetX MNXR47555.
- 6-methyl-3-oxo-octanoyl-ACP + H+ + NADPH <=> 6-methyl-3-hydroxy-octanoyl-ACP + NADP+ in the cytosol. 6-methyl-3-oxo-octanoyl-ACPNADP+ oxidoreductase (EC 1.1.1.100), encoded by ECP030229310_RS25015 or ECP030229310_RS08840. MetaNetX MNXR27638.
- 6-methyl-3-hydroxy-octanoyl-ACP => 6-methyl-trans-oct-2-enoyl-ACP + H2O in the cytosol. 6-methyl-3-hydroxy-octanoyl-ACP hydro-lyase (EC 4.2.1.59), no gene assigned. MetaNetX MNXR27639.
- 6-methyl-trans-oct-2-enoyl-ACP + H+ + NADH => 6-methyl-octanoyl-ACP + NAD+ in the cytosol. 6-methyl-trans-oct-2-enoyl-ACPNAD+ oxidoreductase (A-specific) (EC 1.3.1.9), encoded by ECP030229310_RS10270. MetaNetX MNXR27708.
- 6-methyl-octanoyl-ACP + H+ + Malonyl-[acyl-carrier protein] => 8-methyl-3-oxo-decanoyl-ACP + acyl carrier protein + CO2 in the cytosol. 6-methyl-octanoyl-ACPmalonyl-[acyl-carrier-protein] C-acyltransferase (decarboxylating) (EC 2.3.1.41), encoded by ECP030229310_RS08850 and ECP030229310_RS08830. MetaNetX MNXR47556.
- 8-methyl-3-oxo-decanoyl-ACP + H+ + NADPH <=> 8-methyl-3-hydroxy-decanoyl-ACP + NADP+ in the cytosol. 8-methyl-3-oxo-decanoyl-ACPNADP+ oxidoreductase (EC 1.1.1.100), encoded by ECP030229310_RS08840 or ECP030229310_RS25015. MetaNetX MNXR27642.
- 8-methyl-3-hydroxy-decanoyl-ACP => 8-methyl-trans-dec-2-enoyl-ACP + H2O in the cytosol. 8-methyl-3-hydroxy-decanoyl-ACP hydro-lyase (EC 4.2.1.59), no gene assigned. MetaNetX MNXR27643.
- 8-methyl-trans-dec-2-enoyl-ACP + H+ + NADH => 8-methyl-decanoyl-ACP + NAD+ in the cytosol. 8-methyl-trans-dec-2-enoyl-ACPNAD+ oxidoreductase (A-specific) (EC 1.3.1.9), encoded by ECP030229310_RS10270. MetaNetX MNXR27709.
- 8-methyl-decanoyl-ACP + H+ + Malonyl-[acyl-carrier protein] => 10-methyl-3-oxo-dodecanoyl-ACP + acyl carrier protein + CO2 in the cytosol. 8-methyl-decanoyl-ACPmalonyl-[acyl-carrier-protein] C-acyltransferase (decarboxylating) (EC 2.3.1.41), encoded by ECP030229310_RS08850 and ECP030229310_RS08830. MetaNetX MNXR47557.
- 10-methyl-3-oxo-dodecanoyl-ACP + H+ + NADPH <=> 10-methyl-3-hydroxy-dodecanoyl-ACP + NADP+ in the cytosol. 10-methyl-3-oxo-dodecanoyl-ACPNADP+ oxidoreductase (EC 1.1.1.100), encoded by ECP030229310_RS08840 or ECP030229310_RS25015. MetaNetX MNXR27646.
- 10-methyl-3-hydroxy-dodecanoyl-ACP => 10-methyl-trans-dodec-2-enoyl-ACP + H2O in the cytosol. 10-methyl-3-hydroxy-dodecanoyl-ACP hydro-lyase (EC 4.2.1.59), no gene assigned. MetaNetX MNXR27647.
- 10-methyl-trans-dodec-2-enoyl-ACP + H+ + NADH => 10-methyl-dodecanoyl-ACP + NAD+ in the cytosol. 10-methyl-trans-dodec-2-enoyl-ACPNAD+ oxidoreductase (A-specific) (EC 1.3.1.9), encoded by ECP030229310_RS10270. MetaNetX MNXR27710.
- 10-methyl-dodecanoyl-ACP + H+ + Malonyl-[acyl-carrier protein] => 12-methyl-3-oxo-tetra-decanoyl-ACP + acyl carrier protein + CO2 in the cytosol. 10-methyl-dodecanoyl-ACPmalonyl-[acyl-carrier-protein] C-acyltransferase (decarboxylating) (EC 2.3.1.41), encoded by ECP030229310_RS08830 and ECP030229310_RS08850. MetaNetX MNXR47558.
- 12-methyl-3-oxo-tetra-decanoyl-ACP + H+ + NADPH <=> 12-methyl-3-hydroxy-tetra-decanoyl-ACP + NADP+ in the cytosol. 12-methyl-3-oxo-tetra-decanoyl-ACPNADP+ oxidoreductase (EC 1.1.1.100), encoded by ECP030229310_RS25015 or ECP030229310_RS08840. MetaNetX MNXR27650.
- 12-methyl-3-hydroxy-tetra-decanoyl-ACP => 12-methyl-trans-tetra-dec-2-enoyl-ACP + H2O in the cytosol. 12-methyl-3-hydroxy-tetra-decanoyl-ACP hydro-lyase (EC 4.2.1.59), no gene assigned. MetaNetX MNXR27651.
- 12-methyl-trans-tetra-dec-2-enoyl-ACP + H+ + NADH => 12-methyl-tetra-decanoyl-ACP + NAD+ in the cytosol. 12-methyl-trans-tetra-dec-2-enoyl-ACPNAD+ oxidoreductase (A-specific) (EC 1.3.1.9), encoded by ECP030229310_RS10270. MetaNetX MNXR27711.
- 12-methyl-tetra-decanoyl-ACP + H+ + Malonyl-[acyl-carrier protein] => 14-methyl-3-oxo-hexa-decanoyl-ACP + acyl carrier protein + CO2 in the cytosol. 12-methyl-tetra-decanoyl-ACPmalonyl-[acyl-carrier-protein] C-acyltransferase (decarboxylating) (EC 2.3.1.41), encoded by ECP030229310_RS08850 and ECP030229310_RS08830. MetaNetX MNXR47559.
- 14-methyl-3-oxo-hexa-decanoyl-ACP + H+ + NADPH <=> 14-methyl-3-hydroxy-hexa-decanoyl-ACP + NADP+ in the cytosol. 14-methyl-3-oxo-hexa-decanoyl-ACPNADP+ oxidoreductase (EC 1.1.1.100), encoded by ECP030229310_RS25015 or ECP030229310_RS08840. MetaNetX MNXR27654.
- 14-methyl-3-hydroxy-hexa-decanoyl-ACP => 14-methyl-trans-hexa-dec-2-enoyl-ACP + H2O in the cytosol. 14-methyl-3-hydroxy-hexa-decanoyl-ACP hydro-lyase (EC 4.2.1.59), no gene assigned. MetaNetX MNXR27655.
- 14-methyl-trans-hexa-dec-2-enoyl-ACP + H+ + NADH => 14-methyl-hexa-decanoyl-ACP + NAD+ in the cytosol. 14-methyl-trans-hexa-dec-2-enoyl-ACPNAD+ oxidoreductase (A-specific) (EC 1.3.1.9), encoded by ECP030229310_RS10270. MetaNetX MNXR27712.
- 10-methyl-trans-undec-2-enoyl-ACP + H+ + NADH => 10-methyl-undecanoyl-ACP + NAD+ in the cytosol. 10-methyl-trans-undec-2-enoyl-ACPNAD+ oxidoreductase (A-specific) (EC 1.3.1.9), encoded by ECP030229310_RS10270. MetaNetX MNXR27722.
- 10-methyl-undecanoyl-ACP + H+ + Malonyl-[acyl-carrier protein] => 12-methyl-3-oxo-tridecanoyl-ACP + acyl carrier protein + CO2 in the cytosol. 10-methyl-undecanoyl-ACPmalonyl-[acyl-carrier-protein] C-acyltransferase (decarboxylating) (EC 2.3.1.41), encoded by ECP030229310_RS08830 and ECP030229310_RS08850. MetaNetX MNXR47572.
- 12-methyl-3-oxo-tridecanoyl-ACP + H+ + NADPH <=> 12-methyl-3-hydroxy-tridecanoyl-ACP + NADP+ in the cytosol. 12-methyl-3-oxo-tridecanoyl-ACPNADP+ oxidoreductase (EC 1.1.1.100), encoded by ECP030229310_RS08840 or ECP030229310_RS25015. MetaNetX MNXR27700.
- 12-methyl-trans-tridec-2-enoyl-ACP + H+ + NADH => 12-methyl-tridecanoyl-ACP + NAD+ in the cytosol. 12-methyl-trans-tridec-2-enoyl-ACPNAD+ oxidoreductase (A-specific) (EC 1.3.1.9), encoded by ECP030229310_RS10270. MetaNetX MNXR27723.
- 12-methyl-tridecanoyl-ACP + H+ + Malonyl-[acyl-carrier protein] => 14-methyl-3-oxo-pentadecanoyl-ACP + acyl carrier protein + CO2 in the cytosol. 12-methyl-tridecanoyl-ACPmalonyl-[acyl-carrier-protein] C-acyltransferase (decarboxylating) (EC 2.3.1.41), encoded by ECP030229310_RS08850 and ECP030229310_RS08830. MetaNetX MNXR47573.
- 14-methyl-3-oxo-pentadecanoyl-ACP + H+ + NADPH <=> 14-methyl-3-hydroxy-pentadecanoyl-ACP + NADP+ in the cytosol. 14-methyl-3-oxo-pentadecanoyl-ACPNADP+ oxidoreductase (EC 1.1.1.100), encoded by ECP030229310_RS08840 or ECP030229310_RS25015. MetaNetX MNXR27704.
- 14-methyl-trans-pentadec-2-enoyl-ACP + H+ + NADH => 14-methyl-pentadecanoyl-ACP + NAD+ in the cytosol. 14-methyl-trans-pentadec-2-enoyl-ACPNAD+ oxidoreductase (A-specific) (EC 1.3.1.9), encoded by ECP030229310_RS10270. MetaNetX MNXR27724.
- 4-methyl-trans-pent-2-enoyl-ACP + H+ + NADH => 4-methyl-pentanoyl-ACP + NAD+ in the cytosol. 4-methyl-trans-pent-2-enoyl-ACPNAD+ oxidoreductase (A-specific) (EC 1.3.1.9), encoded by ECP030229310_RS10270. MetaNetX MNXR27719.
- 4-methyl-pentanoyl-ACP + H+ + Malonyl-[acyl-carrier protein] => 6-methyl-3-oxo-heptanoyl-ACP + acyl carrier protein + CO2 in the cytosol. 4-methyl-pentanoyl-ACPmalonyl-[acyl-carrier-protein] C-acyltransferase (decarboxylating) (EC 2.3.1.41), encoded by ECP030229310_RS08850 and ECP030229310_RS08830. MetaNetX MNXR47569.
- 6-methyl-3-oxo-heptanoyl-ACP + H+ + NADPH <=> 6-methyl-3-hydroxy-heptanoyl-ACP + NADP+ in the cytosol. 6-methyl-3-oxo-heptanoyl-ACPNADP+ oxidoreductase (EC 1.1.1.100), encoded by ECP030229310_RS08840 or ECP030229310_RS25015. MetaNetX MNXR27688.
- 6-methyl-trans-hept-2-enoyl-ACP + H+ + NADH => 6-methyl-heptanoyl-ACP + NAD+ in the cytosol. 6-methyl-trans-hept-2-enoyl-ACPNAD+ oxidoreductase (A-specific) (EC 1.3.1.9), encoded by ECP030229310_RS10270. MetaNetX MNXR27720.
- 6-methyl-heptanoyl-ACP + H+ + Malonyl-[acyl-carrier protein] => 8-methyl-3-oxo-nonanoyl-ACP + acyl carrier protein + CO2 in the cytosol. 6-methyl-heptanoyl-ACPmalonyl-[acyl-carrier-protein] C-acyltransferase (decarboxylating) (EC 2.3.1.41), encoded by ECP030229310_RS08850 and ECP030229310_RS08830. MetaNetX MNXR47570.
- 8-methyl-3-oxo-nonanoyl-ACP + H+ + NADPH <=> 8-methyl-3-hydroxy-nonanoyl-ACP + NADP+ in the cytosol. 8-methyl-3-oxo-nonanoyl-ACPNADP+ oxidoreductase (EC 1.1.1.100), encoded by ECP030229310_RS08840 or ECP030229310_RS25015. MetaNetX MNXR27692.
- 8-methyl-trans-non-2-enoyl-ACP + H+ + NADH => 8-methyl-nonanoyl-ACP + NAD+ in the cytosol. 8-methyl-trans-non-2-enoyl-ACPNAD+ oxidoreductase (A-specific) (EC 1.3.1.9), encoded by ECP030229310_RS10270. MetaNetX MNXR27721.
- 8-methyl-nonanoyl-ACP + H+ + Malonyl-[acyl-carrier protein] => 10-methyl-3-oxo-undecanoyl-ACP + acyl carrier protein + CO2 in the cytosol. 8-methyl-nonanoyl-ACPmalonyl-[acyl-carrier-protein] C-acyltransferase (decarboxylating) (EC 2.3.1.41), encoded by ECP030229310_RS08850 and ECP030229310_RS08830. MetaNetX MNXR47571.
- 10-methyl-3-oxo-undecanoyl-ACP + H+ + NADPH <=> 10-methyl-3-hydroxy-undecanoyl-ACP + NADP+ in the cytosol. 10-methyl-3-oxo-undecanoyl-ACPNADP+ oxidoreductase (EC 1.1.1.100), encoded by ECP030229310_RS08840 or ECP030229310_RS25015. MetaNetX MNXR27696.
- 2-Methylprop-2-enoyl-CoA + H2O => (S)-3-Hydroxyisobutyryl-CoA in the cytosol. 3-hydroxyacyl-CoA dehydratase (3-hydroxyisobutyryl-CoA) (EC 4.2.1.17), encoded by ECP030229310_RS23110 or ECP030229310_RS15445. MetaNetX MNXR32870.
- (R)-3-hydroxybutanoyl-CoA(4-) <=> crotonoyl-CoA(4-) + H2O in the cytosol. 3-hydroxyacyl-CoA ((R)-3-hydroxybutanoyl-CoA) (EC 4.2.1.55), encoded by ECP030229310_RS25005. MetaNetX MNXR154.
- (S)-3-hydroxybutanoyl-CoA(4-) <=> crotonoyl-CoA(4-) + H2O in the cytosol. 3-hydroxyacyl-CoA dehydratase (3-hydroxybutanoyl-CoA) (EC 4.2.1.17), encoded by ECP030229310_RS23110 or ECP030229310_RS15445. MetaNetX MNXR1863.
- 2-methylcrotonoyl-CoA(4-) + H2O <=> (2S,3S)-3-hydroxy-2-methylbutanoyl-CoA(4-) in the cytosol. 2-Methylprop-2-enoyl-CoA (2-Methylbut-2-enoyl-CoA) (EC 4.2.1.17), encoded by ECP030229310_RS15445 or ECP030229310_RS23110. MetaNetX MNXR1873.
- (2S,3S)-3-hydroxy-2-methylbutanoyl-CoA(4-) + NAD+ <=> 2-methylacetoacetyl-CoA(4-) + H+ + NADH in the cytosol. 3-hydroxyacyl-CoA dehydrogenase (2-Methylacetoacetyl-CoA) (EC 1.1.1.35), encoded by unknown gene and (ECP030229310_RS23110 or ECP030229310_RS15445). MetaNetX MNXR2909.
- ATP + CoA + tetradecanoate (n-C14:0) => AMP + Diphosphate + Tetradecanoyl-CoA (n-C14:0CoA) in the cytosol. Fatty-Acid- Coenzyme A Ligase (Tetradecanoate) (EC 6.2.1.3), encoded by ECP030229310_RS00725.
- ATP + CoA + Hexadecanoate (n-C16:0) => AMP + Palmitoyl-CoA (n-C16:0CoA) + Diphosphate in the cytosol. C160 Fatty Acid Activation (EC 6.2.1.3), encoded by ECP030229310_RS00725.
- ATP + CoA + Hexadecenoate (n-C16:1) <=> AMP + Hexadecenoyl-CoA (n-C16:1CoA) + Diphosphate in the cytosol. Fatty-Acid- Coenzyme A Ligase (Hexadecenoate), encoded by ECP030229310_RS00725. MetaNetX MNXR99156.
- ATP + CoA + octadecanoate (n-C18:0) => AMP + Diphosphate + Stearoyl-CoA (n-C18:0CoA) in the cytosol. C180 Fatty Acid Activation (EC 6.2.1.3), encoded by ECP030229310_RS00725.
- ATP + CoA + octadecenoate (n-C18:1) => AMP + Octadecenoyl-CoA (n-C18:1CoA) + Diphosphate in the cytosol. C181 Fatty Acid Activation (EC 6.2.1.3), encoded by ECP030229310_RS00725.
- ATP + CoA + Fatty acid (Anteiso-C15:0) <=> fa4coa,Anteiso-C15:0 CoA Anteisopentadecanoyl-CoA + AMP + Diphosphate in the cytosol. fatty-acid--CoA ligase (ANTEISO15) (EC 6.2.1.3), encoded by ECP030229310_RS00725. MetaNetX MNXR27602.
- ATP + CoA + Fatty acid (Anteiso-C17:0) <=> fa12coa,Anteiso-C17:0 CoA Anteisoheptadecanoyl-CoA + AMP + Diphosphate in the cytosol. fatty-acid--CoA ligase (ANTEISO17) (EC 6.2.1.3), encoded by ECP030229310_RS00725. MetaNetX MNXR27605.
- ATP + CoA + Fatty acid (Iso-C14:0) <=> AMP + fa1coa,Iso-C14:0 CoA Isotetradecanoyl-CoA + Diphosphate in the cytosol. fatty-acid--CoA ligase (ISO14) (EC 6.2.1.3), encoded by ECP030229310_RS00725. MetaNetX MNXR27601.
- ATP + CoA + Fatty acid (Iso-C15:0) <=> AMP + fa3coa,Iso-C15:0 CoA Isopentadecanoyl-CoA + Diphosphate in the cytosol. fatty-acid--CoA ligase (ISO15) (EC 6.2.1.3), encoded by ECP030229310_RS00725. MetaNetX MNXR27603.
- ATP + CoA + Fatty acid (iso-C16:0) <=> AMP + fa6coa,Iso-C16:0 CoA Isohexadecanoyl-CoA + Diphosphate in the cytosol. fatty-acid--CoA ligase (ISO16) (EC 6.2.1.3), encoded by ECP030229310_RS00725. MetaNetX MNXR27604.
- ATP + CoA + Fatty acid (Iso-C17:0) <=> AMP + fa11coa, Iso-C17:0 CoA Isoheptadecanoyl-CoA + Diphosphate in the cytosol. fatty-acid--CoA ligase (ISO17) (EC 6.2.1.3), encoded by ECP030229310_RS00725. MetaNetX MNXR27606.
- Acetoacetyl-CoA + H+ + NADH <=> (S)-3-hydroxybutanoyl-CoA(4-) + NAD+ in the cytosol. 3-hydroxyacyl-CoA dehydrogenase (acetoacetyl-CoA) (EC 1.1.1.35), encoded by unknown gene and (ECP030229310_RS23110 or ECP030229310_RS15445). MetaNetX MNXR2899.
- 3-Oxohexanoyl-CoA + H+ + NADH <=> (S)-3-Hydroxyhexanoyl-CoA + NAD+ in the cytosol. 3-hydroxyacyl-CoA dehydrogenase (3-oxohexanoyl-CoA) (EC 1.1.1.35), encoded by unknown gene and (ECP030229310_RS15445 or ECP030229310_RS23110). MetaNetX MNXR2901.
- 3-Oxooctanoyl-CoA + H+ + NADH <=> (S)-3-Hydroxyoctanoyl-CoA + NAD+ in the cytosol. 3-hydroxyacyl-CoA dehydrogenase (3-oxooctanoyl-CoA) (EC 1.1.1.35), encoded by unknown gene and (ECP030229310_RS15445 or ECP030229310_RS23110). MetaNetX MNXR2902.
- (S)-3-Hydroxyoctanoyl-CoA <=> H2O + trans-Oct-2-enoyl-CoA in the cytosol. 3-hydroxyacyl-CoA dehydratase (3-hydroxyoctanoyl-CoA) (EC 4.2.1.17), encoded by ECP030229310_RS15445 or ECP030229310_RS23110. MetaNetX MNXR1867.
- 3-Oxodecanoyl-CoA + H+ + NADH <=> (S)-3-Hydroxydecanoyl-CoA + NAD+ in the cytosol. 3-hydroxyacyl-CoA dehydrogenase (3-oxodecanoyl-CoA) (EC 1.1.1.35), encoded by (ECP030229310_RS23110 or ECP030229310_RS15445) and unknown gene. MetaNetX MNXR2903.
- (S)-3-Hydroxydecanoyl-CoA <=> trans-Dec-2-enoyl-CoA + H2O in the cytosol. 3-hydroxyacyl-CoA dehydratase (3-hydroxydecanoyl-CoA) (EC 4.2.1.17), encoded by ECP030229310_RS15445 or ECP030229310_RS23110. MetaNetX MNXR1868.
- 3-Oxododecanoyl-CoA + H+ + NADH <=> (S)-3-Hydroxydodecanoyl-CoA + NAD+ in the cytosol. 3-hydroxyacyl-CoA dehydrogenase (3-oxododecanoyl-CoA) (EC 1.1.1.35), encoded by (ECP030229310_RS23110 or ECP030229310_RS15445) and unknown gene. MetaNetX MNXR2904.
- (S)-3-Hydroxydodecanoyl-CoA <=> trans-Dodec-2-enoyl-CoA + H2O in the cytosol. 3-hydroxyacyl-CoA dehydratase (3-hydroxydodecanoyl-CoA) (EC 4.2.1.17), encoded by ECP030229310_RS15445 or ECP030229310_RS23110. MetaNetX MNXR1869.
- 3-Oxotetradecanoyl-CoA + H+ + NADH <=> (S)-3-Hydroxytetradecanoyl-CoA + NAD+ in the cytosol. 3-hydroxyacyl-CoA dehydrogenase (3-oxotetradecanoyl-CoA) (EC 1.1.1.35), encoded by (ECP030229310_RS23110 or ECP030229310_RS15445) and unknown gene. MetaNetX MNXR2905.
- (S)-3-Hydroxytetradecanoyl-CoA <=> H2O + trans-Tetradec-2-enoyl-CoA in the cytosol. 3-hydroxyacyl-CoA dehydratase (3-hydroxytetradecanoyl-CoA) (EC 4.2.1.17), encoded by ECP030229310_RS15445 or ECP030229310_RS23110. MetaNetX MNXR1870.
- 3-oxopalmitoyl-CoA(4-) + H+ + NADH <=> (S)-3-Hydroxyhexadecanoyl-CoA + NAD+ in the cytosol. 3-hydroxyacyl-CoA dehydrogenase (3-oxohexadecanoyl-CoA) (EC 1.1.1.35), encoded by (ECP030229310_RS23110 or ECP030229310_RS15445) and unknown gene. MetaNetX MNXR2906.
- (S)-3-Hydroxyhexadecanoyl-CoA <=> H2O + trans-Hexadec-2-enoyl-CoA in the cytosol. 3-hydroxyacyl-CoA dehydratase (3-hydroxyhexadecanoyl-CoA) (EC 4.2.1.17), encoded by ECP030229310_RS15445 or ECP030229310_RS23110. MetaNetX MNXR1871.
- (3S)-3-Hydroxyadipyl-CoA + NAD+ => H+ + NADH + 3-Oxoadipyl-CoA in the cytosol. 3-hydroxyadipyl-CoA dehydrogenase (NADH) (EC 1.1.1.35), encoded by (ECP030229310_RS15445 or ECP030229310_RS23110) and unknown gene. MetaNetX MNXR60328.
- Acetyl-ACP + H+ + Malonyl-[acyl-carrier protein] => acyl carrier protein + Acetoacetyl-ACP + CO2 in the cytosol. beta-ketoacyl-ACP synthase (EC 2.3.1.41), encoded by (ECP030229310_RS08850 and ECP030229310_RS08830) or ECP030229310_RS15360. MetaNetX MNXR83172.
- Acetoacetyl-ACP + H+ + NADPH <=> (3R)-3-Hydroxyacyl-[acyl-carrier protein] + NADP+ in the cytosol. 3-oxoacyl-[acyl-carrier-protein] reductase (n-C4:0) (EC 1.1.1.100), encoded by ECP030229310_RS08840 or ECP030229310_RS25015. MetaNetX MNXR74285.
- (3R)-3-Hydroxyacyl-[acyl-carrier protein] => But-2-enoyl-[acyl-carrier protein] + H2O in the cytosol. 3-hydroxyacyl-[acyl-carrier-protein] dehydratase (n-C4:0) (EC 4.2.1.59), no gene assigned. MetaNetX MNXR71008.
- But-2-enoyl-[acyl-carrier protein] + H+ + NADH => Butyryl-ACP (n-C4:0ACP) + NAD+ in the cytosol. enoyl-[acyl-carrier-protein] reductase (NADH) (n-C4:0) (EC 1.3.1.9), encoded by ECP030229310_RS10270.
- Butyryl-ACP (n-C4:0ACP) + H+ + Malonyl-[acyl-carrier protein] => 3-Oxohexanoyl-[acyl-carrier protein] + acyl carrier protein + CO2 in the cytosol. 3-oxoacyl-[acyl-carrier-protein] synthase (n-C6:0) (EC 2.3.1.41), encoded by (ECP030229310_RS08850 and ECP030229310_RS08830) or ECP030229310_RS15360. MetaNetX MNXR81385.
- 3-Oxohexanoyl-[acyl-carrier protein] + H+ + NADPH <=> (R)-3-Hydroxyhexanoyl-[acyl-carrier protein] + NADP+ in the cytosol. 3-oxoacyl-[acyl-carrier-protein] reductase (n-C6:0) (EC 1.1.1.100), encoded by ECP030229310_RS08840 or ECP030229310_RS25015. MetaNetX MNXR68190.
- (R)-3-Hydroxyhexanoyl-[acyl-carrier protein] => H2O + trans-Hex-2-enoyl-[acyl-carrier protein] in the cytosol. 3-hydroxyacyl-[acyl-carrier-protein] dehydratase (n-C6:0) (EC 4.2.1.59), no gene assigned. MetaNetX MNXR68177.
- H+ + NADH + trans-Hex-2-enoyl-[acyl-carrier protein] => Hexanoyl-ACP (n-C6:0ACP) + NAD+ in the cytosol. enoyl-[acyl-carrier-protein] reductase (NADH) (n-C6:0) (EC 1.3.1.9), encoded by ECP030229310_RS10270. MetaNetX MNXR68780.
- H+ + Hexanoyl-ACP (n-C6:0ACP) + Malonyl-[acyl-carrier protein] => 3-Oxooctanoyl-[acyl-carrier protein] + acyl carrier protein + CO2 in the cytosol. 3-oxoacyl-[acyl-carrier-protein] synthase (n-C8:0) (EC 2.3.1.41), encoded by (ECP030229310_RS08830 and ECP030229310_RS08850) or ECP030229310_RS15360. MetaNetX MNXR81386.
- 3-Oxooctanoyl-[acyl-carrier protein] + H+ + NADPH <=> (R)-3-Hydroxyoctanoyl-[acyl-carrier protein] + NADP+ in the cytosol. 3-oxoacyl-[acyl-carrier-protein] reductase (n-C8:0) (EC 1.1.1.100), encoded by ECP030229310_RS25015 or ECP030229310_RS08840. MetaNetX MNXR68191.
- (R)-3-Hydroxyoctanoyl-[acyl-carrier protein] => H2O + trans-Oct-2-enoyl-[acyl-carrier protein] in the cytosol. 3-hydroxyacyl-[acyl-carrier-protein] dehydratase (n-C8:0) (EC 4.2.1.59), no gene assigned. MetaNetX MNXR68178.
- H+ + NADH + trans-Oct-2-enoyl-[acyl-carrier protein] => NAD+ + Octanoyl-ACP (n-C8:0ACP) in the cytosol. enoyl-[acyl-carrier-protein] reductase (NADH) (n-C8:0) (EC 1.3.1.9), encoded by ECP030229310_RS10270. MetaNetX MNXR68782.
- H+ + Malonyl-[acyl-carrier protein] + Octanoyl-ACP (n-C8:0ACP) => 3-Oxodecanoyl-[acyl-carrier protein] + acyl carrier protein + CO2 in the cytosol. 3-oxoacyl-[acyl-carrier-protein] synthase (n-C10:0) (EC 2.3.1.41), encoded by (ECP030229310_RS08830 and ECP030229310_RS08850) or ECP030229310_RS15360. MetaNetX MNXR81380.
- 3-Oxodecanoyl-[acyl-carrier protein] + H+ + NADPH <=> (R)-3-Hydroxydecanoyl-[acyl-carrier protein] + NADP+ in the cytosol. 3-oxoacyl-[acyl-carrier-protein] reductase (n-C10:0) (EC 1.1.1.100), encoded by ECP030229310_RS25015 or ECP030229310_RS08840. MetaNetX MNXR68183.
- (R)-3-Hydroxydecanoyl-[acyl-carrier protein] => H2O + trans-Dec-2-enoyl-[acyl-carrier protein] in the cytosol. 3-hydroxyacyl-[acyl-carrier-protein] dehydratase (n-C10:0) (EC 4.2.1.59), no gene assigned. MetaNetX MNXR68167.
- H+ + NADH + trans-Dec-2-enoyl-[acyl-carrier protein] => Decanoyl-ACP (n-C10:0ACP) + NAD+ in the cytosol. enoyl-[acyl-carrier-protein] reductase (NADH) (n-C10:0) (EC 1.3.1.9), encoded by ECP030229310_RS10270. MetaNetX MNXR68768.
- Decanoyl-ACP (n-C10:0ACP) + H+ + Malonyl-[acyl-carrier protein] => 3-Oxododecanoyl-[acyl-carrier protein] + acyl carrier protein + CO2 in the cytosol. 3-oxoacyl-[acyl-carrier-protein] synthase (n-C12:0) (EC 2.3.1.41), encoded by (ECP030229310_RS08850 and ECP030229310_RS08830) or ECP030229310_RS15360. MetaNetX MNXR81381.
- 3-Oxododecanoyl-[acyl-carrier protein] + H+ + NADPH <=> (R)-3-Hydroxydodecanoyl-[acyl-carrier protein] + NADP+ in the cytosol. 3-oxoacyl-[acyl-carrier-protein] reductase (n-C12:0) (EC 1.1.1.100), encoded by ECP030229310_RS25015 or ECP030229310_RS08840. MetaNetX MNXR68184.
- (R)-3-Hydroxydodecanoyl-[acyl-carrier protein] => H2O + trans-Dodec-2-enoyl-[acyl-carrier protein] in the cytosol. 3-hydroxyacyl-[acyl-carrier-protein] dehydratase (n-C12:0) (EC 4.2.1.59), no gene assigned. MetaNetX MNXR68168.
- H+ + NADH + trans-Dodec-2-enoyl-[acyl-carrier protein] => Dodecanoyl-ACP (n-C12:0ACP) + NAD+ in the cytosol. enoyl-[acyl-carrier-protein] reductase (NADH) (n-C12:0) (EC 1.3.1.9), encoded by ECP030229310_RS10270. MetaNetX MNXR68770.
- Dodecanoyl-ACP (n-C12:0ACP) + H+ + Malonyl-[acyl-carrier protein] => 3-Oxotetradecanoyl-[acyl-carrier protein] + acyl carrier protein + CO2 in the cytosol. 3-oxoacyl-[acyl-carrier-protein] synthase (n-C14:0) (EC 2.3.1.41), encoded by (ECP030229310_RS08830 and ECP030229310_RS08850) or ECP030229310_RS15360. MetaNetX MNXR81382.
- 3-Oxotetradecanoyl-[acyl-carrier protein] + H+ + NADPH <=> (R)-3-Hydroxytetradecanoyl-[acyl-carrier protein] + NADP+ in the cytosol. 3-oxoacyl-[acyl-carrier-protein] reductase (n-C14:0) (EC 1.1.1.100), encoded by ECP030229310_RS08840 or ECP030229310_RS25015. MetaNetX MNXR68185.
- (R)-3-Hydroxytetradecanoyl-[acyl-carrier protein] => H2O + trans-Tetradec-2-enoyl-[acyl-carrier protein] in the cytosol. 3-hydroxyacyl-[acyl-carrier-protein] dehydratase (n-C14:0) (EC 4.2.1.59), no gene assigned. MetaNetX MNXR68170.
- H+ + NADH + trans-Tetradec-2-enoyl-[acyl-carrier protein] => Myristoyl-ACP (n-C14:0ACP) + NAD+ in the cytosol. enoyl-[acyl-carrier-protein] reductase (NADH) (n-C14:0) (EC 1.3.1.9), encoded by ECP030229310_RS10270. MetaNetX MNXR68773.
- H+ + Malonyl-[acyl-carrier protein] + Myristoyl-ACP (n-C14:0ACP) => 3-Oxohexadecanoyl-[acyl-carrier protein] + acyl carrier protein + CO2 in the cytosol. 3-oxoacyl-[acyl-carrier-protein] synthase (n-C16:0) (EC 2.3.1.41), encoded by (ECP030229310_RS08830 and ECP030229310_RS08850) or ECP030229310_RS15360. MetaNetX MNXR81383.
- 3-Oxohexadecanoyl-[acyl-carrier protein] + H+ + NADPH <=> R-3-hydroxypalmitoyl-[acyl-carrier protein] + NADP+ in the cytosol. 3-oxoacyl-[acyl-carrier-protein] reductase (n-C16:0) (EC 1.1.1.100), encoded by ECP030229310_RS25015 or ECP030229310_RS08840. MetaNetX MNXR68186.
- R-3-hydroxypalmitoyl-[acyl-carrier protein] => H2O + trans-Hexadec-2-enoyl-[acyl-carrier protein] in the cytosol. 3-hydroxyacyl-[acyl-carrier-protein] dehydratase (n-C16:0) (EC 4.2.1.59), no gene assigned. MetaNetX MNXR68172.
- H+ + NADH + trans-Hexadec-2-enoyl-[acyl-carrier protein] => NAD+ + Palmitoyl-ACP (n-C16:0ACP) in the cytosol. enoyl-[acyl-carrier-protein] reductase (NADH) (n-C16:0) (EC 1.3.1.9), encoded by ECP030229310_RS10270. MetaNetX MNXR74372.
- H+ + Malonyl-[acyl-carrier protein] + Palmitoyl-ACP (n-C16:0ACP) => 3-Oxooctadecanoyl-[acyl-carrier protein] + acyl carrier protein + CO2 in the cytosol. 3-oxoacyl-[acyl-carrier-protein] synthase (n-C18:0) (EC 2.3.1.41), encoded by ECP030229310_RS08830 and ECP030229310_RS08850. MetaNetX MNXR79893.
- 3-Oxooctadecanoyl-[acyl-carrier protein] + H+ + NADPH <=> (R)-3-Hydroxyoctadecanoyl-[acyl-carrier protein] + NADP+ in the cytosol. 3-oxoacyl-[acyl-carrier-protein] reductase (n-C18:0) (EC 1.1.1.100), encoded by ECP030229310_RS25015 or ECP030229310_RS08840. MetaNetX MNXR27735.
- (R)-3-Hydroxyoctadecanoyl-[acyl-carrier protein] => H2O + trans-octadec-2-enoyl-[acyl-carrier protein] in the cytosol. 3-hydroxyacyl-[acyl-carrier-protein] dehydratase (n-C18:0) (EC 4.2.1.59), no gene assigned. MetaNetX MNXR27736.
- H+ + NADH + trans-octadec-2-enoyl-[acyl-carrier protein] => NAD+ + Octadecanoyl-ACP (n-C18:0ACP) in the cytosol. enoyl-[acyl-carrier-protein] reductase (NADH) (n-C18:0) (EC 1.3.1.9), encoded by ECP030229310_RS10270. MetaNetX MNXR27738.

Subsystem: Fatty acid synthesis